Path2Models BMID000000141646: Aminoacyl-tRNA biosynthesis
Organism: Petrotoga mobilis (strain DSM 10674 / SJ95)
26 reactions and 52 genes.
The model assigns no subsystems; reactions are grouped by the KEGG pathway of their KEGG reaction, so a group may be only a fragment of its pathway. Arrows are two-way because the pipeline did not curate directions.

- (6S)-5,6,7,8-tetrahydrofolate + N-formylmethionyl-tRNA(fMet) <-> 10-formyltetrahydrofolate(2-) + Met-tRNA(Met) in the intracellular. 10-Formyltetrahydrofolate:L-methionyl-tRNA N-formyltransferase (EC 2.1.2.9), encoded by Pmob_0050.
- H(+) + diphosphate(3-) + AMP + Met-tRNA(Met) <-> ATP + L-methionine zwitterion + tRNA(Met) in the intracellular. L-Methionine:tRNAMet ligase (AMP-forming) (EC 6.1.1.10), encoded by Pmob_1239 or MetaCyc_GH51_1273_MONOMER.
- H(+) + ATP + L-cysteine zwitterion + tRNA(Cys) <-> diphosphate(3-) + AMP + L-cysteinyl-tRNA(Cys) in the intracellular. L-Cysteine:tRNA(Cys) ligase (AMP-forming) (EC 6.1.1.16), encoded by Pmob_1831 or MetaCyc_GH51_1879_MONOMER.
- ATP + L-glutamate + tRNA(Glu) <-> diphosphate(3-) + AMP + L-glutamyl-tRNA(Glu) in the intracellular. L-glutamate:tRNA(Glu) ligase (AMP-forming) (EC 6.1.1.17, 6.1.1.24), encoded by Pmob_0592 or Pmob_1830 or MetaCyc_GH51_614_MONOMER or MetaCyc_GH51_1878_MONOMER.
- H2O + ATP + L-glutamine zwitterion + L-glutamyl-tRNA(Glu) <-> 2 H(+) + ADP + L-glutamate + Gln-tRNA(Gln) + phosphate in the intracellular. Glu-tRNA(Gln):L-glutamine amido-ligase(ADP-forming) (EC 6.3.5.7), encoded by Pmob_0207 or Pmob_0208 or Pmob_0703 or MetaCyc_GH51_209_MONOMER or MetaCyc_GH51_210_MONOMER or MetaCyc_GH51_727_MONOMER.
- H(+) + diphosphate(3-) + AMP + Gln-tRNA(Gln) <-> ATP + L-glutamine zwitterion + tRNA(Gln) in the intracellular. L-Glutamine:tRNA(Gln) ligase (AMP-forming) (EC 6.1.1.18), no gene assigned.
- H2O + ATP + L-glutamine zwitterion + L-aspartyl-tRNA(Asn) <-> 2 H(+) + ADP + L-glutamate + Asn-tRNA(Asn) + phosphate in the intracellular. Asp-tRNA(Asn):L-glutamine amido-ligase (ADP-forming) (EC 6.3.5.6), encoded by Pmob_0207 or Pmob_0208 or Pmob_0703 or MetaCyc_GH51_210_MONOMER or MetaCyc_GH51_727_MONOMER.
- H(+) + diphosphate(3-) + AMP + Asn-tRNA(Asn) <-> L-asparagine zwitterion + ATP + tRNA(Asn) in the intracellular. L-Asparagine:tRNA(Asn) ligase (AMP-forming) (EC 6.1.1.22), encoded by Pmob_1358 or Pmob_1659 or MetaCyc_GH51_1393_MONOMER.
- ATP + L-aspartate(1-) + tRNA(Asn) <-> diphosphate(3-) + AMP + L-aspartyl-tRNA(Asn) in the intracellular. L-Aspartate:tRNAAsp ligase (AMP-forming) (EC 6.1.1.-, 6.1.1.23), encoded by MetaCyc_GH51_1393_MONOMER.
- ATP + L-aspartate(1-) + tRNA(Asp) <-> diphosphate(3-) + AMP + L-aspartyl-tRNA(Asn) in the intracellular. L-Aspartate:tRNA(Asp) ligase (AMP-forming) (EC 6.1.1.12, 6.1.1.23), encoded by Pmob_1621 or MetaCyc_GH51_1663_MONOMER.
- H(+) + diphosphate(3-) + AMP + L-isoleucyl-tRNA(Ile) <-> L-isoleucine zwitterion + ATP + tRNA(Ile) in the intracellular. L-Isoleucine:tRNA(Ile) ligase (AMP-forming) (EC 6.1.1.5), encoded by Pmob_1626 or MetaCyc_GH51_1668_MONOMER.
- H(+) + diphosphate(3-) + AMP + L-histidyl-tRNA(His) <-> L-histidine zwitterion + ATP + tRNA(His) in the intracellular. L-Histidine:tRNA(His) ligase (AMP-forming) (EC 6.1.1.21), encoded by Pmob_1804 or MetaCyc_GH51_1851_MONOMER.
- H(+) + diphosphate(3-) + AMP + L-phenylalanyl-tRNA(Phe) <-> ATP + tRNA(Phe) + L-phenylalanine in the intracellular. L-Phenylalanine:tRNA(Ala) ligase (AMP-forming) (EC 6.1.1.20), encoded by Pmob_0210 or Pmob_0211 or MetaCyc_GH51_213_MONOMER or MetaCyc_GH51_212_MONOMER.
- 2 H(+) + diphosphate(3-) + AMP + Arg-tRNA(Arg) <-> ATP + L-argininium(1+) + tRNA(Arg) in the intracellular. L-Arginine:tRNA(Arg) ligase (AMP-forming) (EC 6.1.1.19), encoded by Pmob_1654 or MetaCyc_GH51_1699_MONOMER.
- H(+) + diphosphate(3-) + AMP + glycyl-tRNA(Gly) <-> glycine + ATP + tRNA(Gly) in the intracellular. glycine:tRNA(Gly) ligase (AMP-forming) (EC 6.1.1.14), encoded by Pmob_1091 or Pmob_1092 or MetaCyc_GH51_1125_MONOMER or MetaCyc_GH51_1126_MONOMER.
- H(+) + diphosphate(3-) + AMP + L-seryl-tRNA(Ser) <-> ATP + L-serine + tRNA(Ser) in the intracellular. L-Serine:tRNA(Ser) ligase (AMP-forming) (EC 6.1.1.11), encoded by Pmob_0102 or MetaCyc_GH51_102_MONOMER.
- H(+) + ATP + L-serine + tRNA(Sec) <-> diphosphate(3-) + AMP + L-seryl-tRNA(Sec) in the intracellular. L-serine:tRNASec ligase (AMP-forming) (EC 6.1.1.11), encoded by Pmob_0102 or MetaCyc_GH51_102_MONOMER.
- H(+) + diphosphate(3-) + AMP + L-valyl-tRNA(Val) <-> L-valine zwitterion + ATP + tRNA(Val) in the intracellular. L-Valine:tRNAVal ligase (AMP-forming) (EC 6.1.1.9), encoded by Pmob_1457 or MetaCyc_GH51_1495_MONOMER.
- H(+) + diphosphate(3-) + AMP + Ala-tRNA(Ala) <-> ATP + L-alanine zwitterion + tRNA(Ala) in the intracellular. L-Alanine:tRNA(Ala) ligase (AMP-forming) (EC 6.1.1.7), encoded by Pmob_0620 or MetaCyc_GH51_643_MONOMER.
- H(+) + ATP + L-lysinium(1+) + MNXM95609 <-> diphosphate(3-) + AMP + L-lysyl-tRNA(Lys) in the intracellular. L-Lysine:tRNALys ligase (AMP-forming) (EC 6.1.1.6), encoded by Pmob_0159 or MetaCyc_GH51_160_MONOMER.
- H(+) + diphosphate(3-) + AMP + Leu-tRNA(Leu) <-> L-leucine zwitterion + ATP + tRNA(Leu) in the intracellular. L-Leucine:tRNA(Leu) ligase (AMP-forming) (EC 6.1.1.4), encoded by Pmob_0344 or MetaCyc_GH51_352_MONOMER.
- H(+) + diphosphate(3-) + AMP + L-threonyl-tRNA(Thr) <-> L-threonine zwitterion + ATP + tRNA(Thr) in the intracellular. L-Threonine:tRNA(Thr) ligase (AMP-forming) (EC 6.1.1.3), encoded by Pmob_0835 or MetaCyc_GH51_864_MONOMER.
- H(+) + diphosphate(3-) + AMP + L-tryptophyl-tRNA(Trp) <-> ATP + tRNA(Trp) + L-tryptophan zwitterion in the intracellular. L-Tryptophan -tRNA(Trp) ligase (AMP-forming) (EC 6.1.1.2), encoded by Pmob_0352 or MetaCyc_GH51_360_MONOMER.
- H(+) + diphosphate(3-) + AMP + L-tyrosyl-tRNA(Tyr) <-> ATP + L-tyrosine zwitterion + tRNA(Tyr) in the intracellular. L-Tyrosine:tRNA(Tyr) ligase (AMP-forming) (EC 6.1.1.1), encoded by Pmob_0058 or MetaCyc_GH51_58_MONOMER.
- H(+) + diphosphate(3-) + AMP + L-prolyl-tRNA(Pro) <-> L-proline + ATP + tRNA(Pro) in the intracellular. L-proline:tRNA(Pro) ligase (AMP-forming) (EC 6.1.1.15), encoded by Pmob_1242 or MetaCyc_GH51_1276_MONOMER.
- H(+) + ATP + tRNA(Gln) + L-glutamate <-> diphosphate(3-) + AMP + L-glutamyl-tRNA(Glu) in the intracellular. L-Glutamate:tRNA(Gln) ligase (AMP-forming) (EC 6.1.1.24), encoded by Pmob_1830 or MetaCyc_GH51_1878_MONOMER.

Genes: Pmob_0050, Pmob_0592, Pmob_1830, MetaCyc_GH51_614_MONOMER, MetaCyc_GH51_1878_MONOMER, Pmob_1626, MetaCyc_GH51_1668_MONOMER, Pmob_1358, Pmob_1659, MetaCyc_GH51_1393_MONOMER, Pmob_1804, MetaCyc_GH51_1851_MONOMER, Pmob_0210, Pmob_0211, MetaCyc_GH51_213_MONOMER, MetaCyc_GH51_212_MONOMER, Pmob_1654, MetaCyc_GH51_1699_MONOMER, Pmob_1831, MetaCyc_GH51_1879_MONOMER, Pmob_1091, Pmob_1092, MetaCyc_GH51_1125_MONOMER, MetaCyc_GH51_1126_MONOMER, Pmob_1621, MetaCyc_GH51_1663_MONOMER, Pmob_0102, MetaCyc_GH51_102_MONOMER, Pmob_1239, MetaCyc_GH51_1273_MONOMER, Pmob_1457, MetaCyc_GH51_1495_MONOMER, Pmob_0620, MetaCyc_GH51_643_MONOMER, Pmob_0159, MetaCyc_GH51_160_MONOMER, Pmob_0344, MetaCyc_GH51_352_MONOMER, Pmob_0835, MetaCyc_GH51_864_MONOMER, Pmob_0352, MetaCyc_GH51_360_MONOMER, Pmob_0058, MetaCyc_GH51_58_MONOMER, Pmob_1242, MetaCyc_GH51_1276_MONOMER, Pmob_0207, Pmob_0208, Pmob_0703, MetaCyc_GH51_209_MONOMER, MetaCyc_GH51_210_MONOMER, MetaCyc_GH51_727_MONOMER